One subsystem of Nmeningitidis (ParkinsonLab/Architect), a genome-scale metabolic model of an organism or community that the file does not name: 7 reactions and 7 genes.

1. ATP:L-aspartate 4-phosphotransferase, EC 2.7.2.4
   ATP; Adenosine 5'-triphosphate + L-Aspartate; L-Aspartic acid; 2-Aminosuccinic acid; L-Asp => ADP; Adenosine 5'-diphosphate + 4-Phospho-L-aspartate; L-4-Aspartyl phosphate  (cytosol)
   Genes: AAF41854_pep_chromosome_ASM880v1_Chromosome_1548041_1549258__1_gene_NMB1498_transcript_AAF41854_gene_biotype_protein_coding_transcript_biotype_protein_coding_gene_symbol_lysC_description_aspartokinase__alpha_and_beta_subunits

2. ATP:sulfate adenylyltransferase, EC 2.7.7.4
   ATP; Adenosine 5'-triphosphate + Sulfate; Sulfuric acid => Diphosphate; Diphosphoric acid; Pyrophosphate; Pyrophosphoric acid; PPi + Adenylyl sulfate; Adenosine 5'-phosphosulfate; APS; 5'-Adenylyl sulfate  (cytosol)
   Genes: AAF41575_pep_chromosome_ASM880v1_Chromosome_1194323_1195246__1_gene_NMB1192_transcript_AAF41575_gene_biotype_protein_coding_transcript_biotype_protein_coding_gene_symbol_cysD_2_description_sulfate_adenylyltransferase__subunit_2 or AAF41539_pep_chromosome_ASM880v1_Chromosome_1160962_1162248__1_gene_NMB1153_transcript_AAF41539_gene_biotype_protein_coding_transcript_biotype_protein_coding_gene_symbol_cysN_1_description_sulfate_adenylyltransferase__subunit_1 or AAF41540_pep_chromosome_ASM880v1_Chromosome_1162287_1163210__1_gene_NMB1154_transcript_AAF41540_gene_biotype_protein_coding_transcript_biotype_protein_coding_gene_symbol_cysD_1_description_sulfate_adenylyltransferase__subunit_2 or AAF41574_pep_chromosome_ASM880v1_Chromosome_1192998_1194284__1_gene_NMB1191_transcript_AAF41574_gene_biotype_protein_coding_transcript_biotype_protein_coding_gene_symbol_cysN_2_description_sulfate_adenylyltransferase__subunit_1

3. L-aspartate-4-semialdehyde hydro-lyase [adding pyruvate and cyclizing; (2S,4S)-4-hydroxy-2,3,4,5-tetrahydrodipicolinate-forming], EC 4.3.3.7
   L-Aspartate 4-semialdehyde; Aspartate beta-semialdehyde; L-Aspartic 4-semialdehyde + Pyruvate; Pyruvic acid; 2-Oxopropanoate; 2-Oxopropanoic acid; Pyroracemic acid <=> (2S,4S)-4-Hydroxy-2,3,4,5-tetrahydrodipicolinate; (2S,4S)-4-Hydroxy-2,3,4,5-tetrahydropyridine-2,6-dicarboxylate; HTPA + H2O; Water  (cytosol)
   Genes: AAF41336_pep_chromosome_ASM880v1_Chromosome_944072_944947__1_gene_NMB0929_transcript_AAF41336_gene_biotype_protein_coding_transcript_biotype_protein_coding_gene_symbol_dapA_description_dihydrodipicolinate_synthase

4. 2,3,4,5-tetrahydrodipicolinate:NAD+ 4-oxidoreductase, EC 1.17.1.8
   2,3,4,5-Tetrahydrodipicolinate; Delta1-Piperidine-2,6-dicarboxylate; L-2,3,4,5-Tetrahydrodipicolinate; (S)-2,3,4,5-Tetrahydropyridine-2,6-dicarboxylate + NAD+; NAD; Nicotinamide adenine dinucleotide; DPN; Diphosphopyridine nucleotide; Nadide; beta-NAD+ + H2O; Water <=> (2S,4S)-4-Hydroxy-2,3,4,5-tetrahydrodipicolinate; (2S,4S)-4-Hydroxy-2,3,4,5-tetrahydropyridine-2,6-dicarboxylate; HTPA + NADH; DPNH; Reduced nicotinamide adenine dinucleotide + H+; Hydron  (cytosol)
   Genes: AAF40660_pep_chromosome_ASM880v1_Chromosome_204405_205214__1_gene_NMB0203_transcript_AAF40660_gene_biotype_protein_coding_transcript_biotype_protein_coding_gene_symbol_dapB_description_dihydrodipicolinate_reductase

5. 2,3,4,5-tetrahydrodipicolinate:NADP+ 4-oxidoreductase, EC 1.17.1.8
   2,3,4,5-Tetrahydrodipicolinate; Delta1-Piperidine-2,6-dicarboxylate; L-2,3,4,5-Tetrahydrodipicolinate; (S)-2,3,4,5-Tetrahydropyridine-2,6-dicarboxylate + NADP+; NADP; Nicotinamide adenine dinucleotide phosphate; beta-Nicotinamide adenine dinucleotide phosphate; TPN; Triphosphopyridine nucleotide; beta-NADP+ + H2O; Water <=> (2S,4S)-4-Hydroxy-2,3,4,5-tetrahydrodipicolinate; (2S,4S)-4-Hydroxy-2,3,4,5-tetrahydropyridine-2,6-dicarboxylate; HTPA + NADPH; TPNH; Reduced nicotinamide adenine dinucleotide phosphate + H+; Hydron  (cytosol)
   Genes: AAF40660_pep_chromosome_ASM880v1_Chromosome_204405_205214__1_gene_NMB0203_transcript_AAF40660_gene_biotype_protein_coding_transcript_biotype_protein_coding_gene_symbol_dapB_description_dihydrodipicolinate_reductase

6. R10894
   Tabtoxinine-beta-lactam <=> Tabtoxinine-delta-lactam  (cytosol)

7. R10895
   Tabtoxin; beta-Tabtoxin <=> Isotabtoxin; delta-Tabtoxin  (cytosol)

Subsystem: Monobactam biosynthesis